One subsystem of Gut microbiome atlas model msp_0027, a genome-scale metabolic model of Parabacteroides merdae (metagenomic species pangenome msp_0027): 19 reactions.
The model file names no subsystems; reactions are grouped by the subsystem or pathway that their identifiers have in BiGG, VMH, KEGG or MetaCyc, so a group may be only a fragment of its pathway.

reaction | equation | compartment | EC | gene rule | PMID
beta-D-Glucoside glucohydrolase | H2O + CELB → 2 beta-D-Glucose | cytosol | 3.2.1.21 | - | -
1,4-beta-D-Glucan glucohydrolase | H2O + CELB → 2 D-Glucose | cytosol | 3.2.1.74, 3.2.1.21 | - | -
Amylomaltase (maltotriose) | Maltose + Amylotriose ⇌ D-Glucose + Maltotetraose | cytosol | 2.4.1.25 | - | -
Amylomaltase (maltotetraose) | Maltose + Maltotetraose ⇌ D-Glucose + Maltopentaose | cytosol | 2.4.1.25 | - | -
Amylomaltase (maltopentaose) | Maltose + Maltopentaose ⇌ D-Glucose + Maltohexaose | cytosol | 2.4.1.25 | - | -
alpha,alpha-Trehalose-6-phosphate phosphoglucohydrolase | H2O + Trehalose 6-phosphate → D-Glucose + D-glucose-6-phosphate | cytosol | 3.2.1.122, 3.2.1.93 | - | -
UDP-D-glucuronate carboxy-lyase | H+ + UDPglucuronate ⇌ CO2 + UDP-xylose | cytosol | 4.1.1.35 | - | -
UDPglucuronate 4-epimerase | UDPglucuronate ⇌ UDPgalacturonate | cytosol | 5.1.3.6 | - | -
beta-D-Glucose 1-phosphate 1,6-phosphomutase | beta-D-Glucose 1-phosphate ⇌ beta-D-Glucose 6-phosphate | cytosol | 5.4.2.6 | - | -
Trehalose-6-phosphate phosphohydrolase | H2O + Trehalose 6-phosphate → Phosphate + H+ + TRHL | cytosol | 3.1.3.12 | - | -
Sucrose 6-phosphate fructohydrolase | H2O + 6-Phosphosucrose → D-glucose-6-phosphate + D-Fructose | cytosol | 3.2.1.26 | - | -
Dextrin 6-alpha-D-glucanohydrolase | H2O + Starch → D-Glucose + Amylose | cytosol | 3.2.1.33 | - | -
1,4-alpha-D-Glucan:orthophosphate alpha-D-glucosyltransferase | Phosphate + H+ + Starch ⇌ Glucose-1-phosphate + Amylose | cytosol | 2.4.1.1 | - | -
ATP:alpha-D-glucose-1-phosphate adenyltransferase | ATP + Glucose-1-phosphate ⇌ PPi + ADPglucose | cytosol | 2.7.7.27 | - | -
CTP:D-glucose-1-phosphate cytidylyltransferase | CTP + Glucose-1-phosphate ⇌ PPi + CDP-glucose | cytosol | 2.7.7.33 | - | -
Cyclomaltodextrin dextrin-hydrolase (decyclizing) | H2O + Cyclomaltodextrin → Maltodextrin | cytosol | 3.2.1.54 | - | -
D-Glucoside glucohydrolase | H2O + D-Glucoside → D-Glucose + ROH | cytosol | 3.2.1.21 | - | -
1,4-alpha-D-Glucan maltohydrolase | Starch → 4 D-Glucose + Maltose | cytosol | 3.2.1.2 | - | -
alpha-D-Glucoside glucohydrolase | H2O + Maltose → 2 D-Glucose | cytosol | 3.2.1.20 | - | -

Subsystem: Starch and sucrose metabolism